Cardiolipin Biosynthesis CL(16:1(9Z)/18:3(6Z,9Z,12Z)/20:0/20:5(5Z,8Z,11Z,14Z,17Z)) (SMP0084275, PW085293)

Organism: Caenorhabditis elegans
Category: Metabolic

Description
Cardiolipin (CL) is an important component of the inner mitochondrial membrane where it constitutes about 20% of the total lipid composition. It is essential for the optimal function of numerous enzymes that are involved in mitochondrial energy metabolism (Wikipedia). Cardiolipin biosynthesis occurs mainly in the mitochondria, but there also exists an alternative synthesis route for CDP-diacylglycerol that takes place in the endoplasmic reticulum. This second route may supplement this pathway. All membrane-localized enzymes are coloured dark green in the image. First, dihydroxyacetone phosphate (or glycerone phosphate) from glycolysis is used by the cytosolic enzyme glycerol-3-phosphate dehydrogenase [NAD(+)] to synthesize sn-glycerol 3-phosphate. Second, the mitochondrial outer membrane enzyme glycerol-3-phosphate acyltransferase esterifies an acyl-group to the sn-1 position of sn-glycerol 3-phosphate to form 1-acyl-sn-glycerol 3-phosphate (lysophosphatidic acid or LPA). Third, the enzyme 1-acyl-sn-glycerol-3-phosphate acyltransferase converts LPA into phosphatidic acid (PA or 1,2-diacyl-sn-glycerol 3-phosphate) by esterifying an acyl-group to the sn-2 position of the glycerol backbone. PA is then transferred to the inner mitochondrial membrane to continue cardiolipin synthesis. Fourth, magnesium-dependent phosphatidate cytidylyltransferase catalyzes the conversion of PA into CDP-diacylglycerol. Fifth, CDP-diacylglycerol--glycerol-3-phosphate 3-phosphatidyltransferase synthesizes phosphatidylglycerophosphate (PGP). Sixth, phosphatidylglycerophosphatase and protein-tyrosine phosphatase dephosphorylates PGP to form phosphatidylglycerol (PG). Last, cardiolipin synthase catalyzes the synthesis of cardiolipin by transferring a phosphatidyl group from a second CDP-diacylglycerol to PG.

Proteins
Probable glycerol-3-phosphate dehydrogenase 2 (gpdh-2, P34517); Probable cardiolipin synthase (CMP-forming) (crls-1, O01916); Uncharacterized protein (F13D11.3, Q19388); CDP-diacylglycerol--glycerol-3-phosphate 3-phosphatidyltransferase (pgs-1, Q9BL79); Phosphatidate cytidylyltransferase (cdgs-1, P53439); Putative 1-acyl-sn-glycerol-3-phosphate acyltransferase acl-1 (acl-1, Q93841); Probable glycerol-3-phosphate acyltransferase, mitochondrial (acl-6, Q22949)

Metabolites
CDP-DG(16:1(9Z)/18:3(6Z,9Z,12Z)); CDP-DG(20:0/20:5(5Z,8Z,11Z,14Z,17Z)); CL(16:1(9Z)/18:3(6Z,9Z,12Z)/20:0/20:5(5Z,8Z,11Z,14Z,17Z)); Coenzyme A; Cytidine monophosphate; Cytidine triphosphate; Dihydroxyacetone phosphate; Glycerol 3-phosphate; Hydrogen Ion; LPA(16:1(9Z)/0:0); NAD; NADH; PA(16:1(9Z)/18:3(6Z,9Z,12Z)); PG(16:1(9Z)/18:3(6Z,9Z,12Z)); PGP(16:1(9Z)/18:3(6Z,9Z,12Z)); Palmitoleyl-CoA; Phosphate; Pyrophosphate; Water; gamma-Linolenoyl-CoA

Reactions and transport
1. NADH + Dihydroxyacetone phosphate + Hydrogen Ion => NAD + Glycerol 3-phosphate; catalyst: Glycerol-3-phosphate dehydrogenase [NAD(+)], cytoplasmic (gpdh-2)
2. Palmitoleyl-CoA + Glycerol 3-phosphate => Coenzyme A + LPA(16:1(9Z)/0:0); catalyst: Probable glycerol-3-phosphate acyltransferase, mitochondrial (acl-6)
3. LPA(16:1(9Z)/0:0) + gamma-Linolenoyl-CoA => Coenzyme A + PA(16:1(9Z)/18:3(6Z,9Z,12Z)); catalyst: Putative 1-acyl-sn-glycerol-3-phosphate acyltransferase acl-1 (acl-1)
4. Transport: PA(16:1(9Z)/18:3(6Z,9Z,12Z)) [Mitochondrial Outer Membrane] => PA(16:1(9Z)/18:3(6Z,9Z,12Z)) [Mitochondrial Inner Membrane]
5. PA(16:1(9Z)/18:3(6Z,9Z,12Z)) + Cytidine triphosphate => CDP-DG(16:1(9Z)/18:3(6Z,9Z,12Z)) + Pyrophosphate; catalyst: Phosphatidate cytidylyltransferase (cdgs-1); EC 2.7.7.41
6. CDP-DG(16:1(9Z)/18:3(6Z,9Z,12Z)) + Glycerol 3-phosphate => Cytidine monophosphate + PGP(16:1(9Z)/18:3(6Z,9Z,12Z)); catalyst: CDP-diacylglycerol--glycerol-3-phosphate 3-phosphatidyltransferase (pgs-1); EC 2.7.8.5
7. Water + PGP(16:1(9Z)/18:3(6Z,9Z,12Z)) => PG(16:1(9Z)/18:3(6Z,9Z,12Z)) + Phosphate; catalyst: Uncharacterized protein (F13D11.3)
8. PG(16:1(9Z)/18:3(6Z,9Z,12Z)) + CDP-DG(20:0/20:5(5Z,8Z,11Z,14Z,17Z)) => Cytidine monophosphate + CL(16:1(9Z)/18:3(6Z,9Z,12Z)/20:0/20:5(5Z,8Z,11Z,14Z,17Z)); catalyst: Probable cardiolipin synthase (CMP-forming) (crls-1)

Linked pathways
Glycolysis via Dihydroxyacetone phosphate